Pathway: Metabolic pathways - Pempheris klunzingeri (part 5 of 11)
KEGG pathway pklu01100
Organism: Pempheris klunzingeri (Eukaryotes > Animals > Fishes > other Teleostei)
Derived from the reference map by orthology, which does not show that the pathway is active here.
Only part of this genome's gene assignments is listed here.

Tetrahydrofolate biosynthesis, GTP => THF (module M00126, partly present)
(11) Dihydropteroate <=> Dihydrofolate. ATP + Dihydropteroate + L-Glutamate <=> ADP + Orthophosphate + Dihydrofolate (R02237, EC 6.3.2.17). Catalysed by folylpolyglutamate synthase: 139203659, fpgs (139218731).
(12) Dihydrofolate <=> Tetrahydrofolate. Tetrahydrofolate + NAD+ <=> Dihydrofolate + NADH + H+ (R00936, EC 1.5.1.3). Catalysed by dihydrofolate reductase: 139201988, dhfr (139204115). Alternatively: Tetrahydrofolate + NADP+ <=> Dihydrofolate + NADPH + H+ (R00939, EC 1.5.1.3). Catalysed by dihydrofolate reductase: 139201988, dhfr.

Deoxyribonucleotide biosynthesis, ADP/GDP/CDP/UDP => dATP/dGTP/dCTP/dUTP (module M00053, partly present)
(1) ADP <=> dADP. dADP + Thioredoxin disulfide + H2O <=> Thioredoxin + ADP (R02017, EC 1.17.4.1). Catalysed by ribonucleoside-diphosphate reductase subunit M2: rrm2b, 139217608, rrm2.
(2) dADP <=> dATP. ATP + dADP <=> ADP + dATP (R01137, EC 2.7.4.6). Catalysed by nucleoside-diphosphate kinase: nme7, nme3, nme4, 139216530, nme6, 139220004.
(3) New starting compound: GDP <=> dGDP. dGDP + Thioredoxin disulfide + H2O <=> GDP + Thioredoxin (R02019, EC 1.17.4.1). Catalysed by ribonucleoside-diphosphate reductase subunit M2: rrm2b, 139217608, rrm2.
(4) dGDP <=> dGTP. ATP + dGDP <=> ADP + dGTP (R01857, EC 2.7.4.6). Catalysed by nucleoside-diphosphate kinase: nme7, nme3, nme4, 139216530, nme6, 139220004.
(5) New starting compound: CDP <=> dCDP. dCDP + Thioredoxin disulfide + H2O <=> Thioredoxin + CDP (R02024, EC 1.17.4.1). Catalysed by ribonucleoside-diphosphate reductase subunit M2: rrm2b, 139217608, rrm2.
(6) dCDP <=> dCTP. ATP + dCDP <=> ADP + dCTP (R02326, EC 2.7.4.6). Catalysed by nucleoside-diphosphate kinase: nme7, nme3, nme4, 139216530, nme6, 139220004.
(7) New starting compound: UDP <=> dUDP. Reaction R02018 (rrm2b, 139217608, rrm2), as in step 1 of module M00938.
(8) dUDP <=> dUTP. Reaction R02331 (nme7, nme3, nme4, 139216530, nme6, 139220004), as in step 2 of module M00938.

GPI-anchor biosynthesis, core oligosaccharide (module M00065, partly present)
(1) 1-Phosphatidyl-D-myo-inositol <=> (GlcNAc)1 (Ino-P)1. UDP-N-acetyl-D-glucosamine + 1-Phosphatidyl-D-myo-inositol <=> UDP + G00143 (R05916, EC 2.4.1.198). Catalysed by phosphatidylinositol N-acetylglucosaminyltransferase subunit A: piga (139208914); phosphatidylinositol N-acetylglucosaminyltransferase subunit H: pigh (139217484); phosphatidylinositol N-acetylglucosaminyltransferase subunit C: pigc (139202966); phosphatidylinositol N-acetylglucosaminyltransferase subunit Q: pigq (139216553); phosphatidylinositol N-acetylglucosaminyltransferase subunit P: pigp (139220086); dolichol phosphate-mannose biosynthesis regulatory protein: dpm2 (139219080).
(2) (GlcNAc)1 (Ino-P)1 <=> (GlcN)1 (Ino-P)1. G00143 + H2O <=> G00144 + Acetate (R05917, EC 3.5.1.89). Catalysed by N-acetylglucosaminylphosphatidylinositol deacetylase: pigl (139212890).
(3) (GlcN)1 (Ino-P)1 <=> (GlcN)1 (Ino(acyl)-P)1. Reaction R05918.
(4) (GlcN)1 (Ino(acyl)-P)1 <=> (GlcN)1 (Ino(acyl)-P)1 (Man)1. Dolichyl phosphate D-mannose + G00145 <=> Dolichyl phosphate + G00146 (R05919, EC 2.4.1.-). Catalysed by GPI mannosyltransferase 1 subunit M: pigm (139221260); GPI mannosyltransferase 1 subunit X: pigx (139202951).
(5) (GlcN)1 (Ino(acyl)-P)1 (Man)1 <=> (GlcN)1 (Ino(acyl)-P)1 (Man)2. G00146 + Dolichyl phosphate D-mannose <=> G13128 + Dolichyl phosphate (R12350, EC 2.4.1.-). Catalysed by GPI mannosyltransferase 2: pigv (139205538).
(6) (GlcN)1 (Ino(acyl)-P)1 (Man)2 <=> (GlcN)1 (Ino(acyl)-P)1 (Man)2 (EtN)1 (P)1. G13128 + Phosphatidylethanolamine <=> G00148 + 1,2-Diacyl-sn-glycerol (R12351, EC 2.7.-.-). Catalysed by GPI ethanolamine phosphate transferase 1: pign (139220766).
(7) (GlcN)1 (Ino(acyl)-P)1 (Man)2 (EtN)1 (P)1 <=> (GlcN)1 (Ino(acyl)-P)1 (Man)3 (EtN)1 (P)1. Dolichyl phosphate D-mannose + G00148 <=> Dolichyl phosphate + G00149 (R05922, EC 2.4.1.-). Catalysed by GPI mannosyltransferase 3: pigb (139213726).
(8) (GlcN)1 (Ino(acyl)-P)1 (Man)3 (EtN)1 (P)1 <=> (GlcN)1 (Ino(acyl)-P)1 (Man)3 (EtN)2 (P)2. Phosphatidylethanolamine + G00149 <=> 1,2-Diacyl-sn-glycerol + G13044 (R08107, EC 2.7.-.-). Catalysed by GPI ethanolamine phosphate transferase 2/3 subunit F: pigf (139220051).
(9) (GlcN)1 (Ino(acyl)-P)1 (Man)3 (EtN)2 (P)2 <=> (GlcN)1 (Ino(acyl)-P)1 (Man)3 (EtN)3 (P)3. Phosphatidylethanolamine + G13044 <=> 1,2-Diacyl-sn-glycerol + G13152 (R12702, EC 2.7.-.-). Catalysed by GPI ethanolamine phosphate transferase 2/3 subunit F: pigf; ethanolamine phosphate transferase 2 subunit G: pigg (139207070).

Methionine salvage pathway (module M00034, partly present)
(1) L-Methionine <=> S-Adenosyl-L-methionine. Reaction R00177 (139203790, mat1a, mat2al, mat2aa, 139219642, mat2b, 139224763), as in step 1 of module M00035.
(2) S-Adenosyl-L-methionine <=> S-Adenosylmethioninamine. S-Adenosyl-L-methionine + H+ <=> S-Adenosylmethioninamine + CO2 (R00178, EC 4.1.1.50). Catalysed by S-adenosylmethionine decarboxylase: amd1 (139217919).
(3) S-Adenosylmethioninamine <=> 5'-Methylthioadenosine. Reaction R01920.
(4) 5'-Methylthioadenosine <=> 5-Methylthio-D-ribose. Reaction R01401.
(5) 5-Methylthio-D-ribose <=> S-Methyl-5-thio-D-ribose 1-phosphate. Reaction R04143.
(6) S-Methyl-5-thio-D-ribose 1-phosphate <=> S-Methyl-5-thio-D-ribulose 1-phosphate (R04420, EC 5.3.1.23). Catalysed by methylthioribose-1-phosphate isomerase: mri1 (139198952).
(7) S-Methyl-5-thio-D-ribulose 1-phosphate <=> 2,3-Diketo-5-methylthiopentyl-1-phosphate. S-Methyl-5-thio-D-ribulose 1-phosphate <=> 2,3-Diketo-5-methylthiopentyl-1-phosphate + H2O (R07392, EC 4.2.1.109). Catalysed by methylthioribulose-1-phosphate dehydratase: apip (139199676).
(8) 2,3-Diketo-5-methylthiopentyl-1-phosphate <=> 2-Hydroxy-3-keto-5-methylthiopentenyl-1-phosphate. Reaction R07393.
(9) 2-Hydroxy-3-keto-5-methylthiopentenyl-1-phosphate <=> 1,2-Dihydroxy-5-(methylthio)pent-1-en-3-one. Reaction R07394.
* Alternative to steps 8-9: 2,3-Diketo-5-methylthiopentyl-1-phosphate <=> 1,2-Dihydroxy-5-(methylthio)pent-1-en-3-one. 2,3-Diketo-5-methylthiopentyl-1-phosphate + H2O <=> 1,2-Dihydroxy-5-(methylthio)pent-1-en-3-one + Orthophosphate (R07395, EC 3.1.3.77). Catalysed by enolase-phosphatase E1: enoph1 (139218461).
(10) 1,2-Dihydroxy-5-(methylthio)pent-1-en-3-one <=> 4-Methylthio-2-oxobutanoic acid. 1,2-Dihydroxy-5-(methylthio)pent-1-en-3-one + Oxygen <=> 4-Methylthio-2-oxobutanoic acid + Formate (R07364, EC 1.13.11.54). Catalysed by 1,2-dihydroxy-3-keto-5-methylthiopentene dioxygenase: adi1 (139211927).
(11) 4-Methylthio-2-oxobutanoic acid <=> L-Methionine. 4-Methylthio-2-oxobutanoic acid + L-Glutamate <=> L-Methionine + 2-Oxoglutarate (R07396, EC 2.6.1.5). Catalysed by tyrosine aminotransferase: tat (139201938).

Heme biosynthesis, plants and bacteria, glutamate => heme (module M00121, partly present)
(1) L-Glutamate <=> L-Glutamyl-tRNA(Glu). tRNA(Glu) + L-Glutamate + ATP <=> L-Glutamyl-tRNA(Glu) + Diphosphate + AMP (R05578, EC 6.1.1.17). Catalysed by glutamyl-tRNA synthetase: ears2 (139198976); bifunctional glutamyl/prolyl-tRNA synthetase: eprs1 (139208534).
(2) L-Glutamyl-tRNA(Glu) <=> (S)-4-Amino-5-oxopentanoate. Reaction R04109.
(3) (S)-4-Amino-5-oxopentanoate <=> 5-Aminolevulinate. Reaction R02272.
(4) 5-Aminolevulinate <=> Porphobilinogen. 2 5-Aminolevulinate <=> Porphobilinogen + 2 H2O (R00036, EC 4.2.1.24). Catalysed by porphobilinogen synthase: alad (139218659).
(5) Porphobilinogen <=> Hydroxymethylbilane. 4 Porphobilinogen + H2O <=> Hydroxymethylbilane + 4 Ammonia (R00084, EC 2.5.1.61). Catalysed by hydroxymethylbilane synthase: 139200002.
(6) Hydroxymethylbilane <=> Uroporphyrinogen III. Reaction R03165.
(7) Uroporphyrinogen III <=> Coproporphyrinogen III. Uroporphyrinogen III <=> Coproporphyrinogen III + 4 CO2 (R03197, EC 4.1.1.37). Catalysed by uroporphyrinogen decarboxylase: urod (139214779).
(8) Coproporphyrinogen III <=> Protoporphyrinogen IX. Coproporphyrinogen III + Oxygen <=> Protoporphyrinogen IX + 2 CO2 + 2 H2O (R03220, EC 1.3.3.3). Catalysed by coproporphyrinogen III oxidase: cpox (139202406).
(9) Protoporphyrinogen IX <=> Protoporphyrin. Protoporphyrinogen IX + 3 Oxygen <=> Protoporphyrin + 3 Hydrogen peroxide (R03222, EC 1.3.3.4). Catalysed by protoporphyrinogen/coproporphyrinogen III oxidase: ppox (139205338).
(10) Protoporphyrin <=> Heme. Protoporphyrin + Fe2+ <=> Heme + 2 H+ (R00310, EC 4.98.1.1). Catalysed by protoporphyrin/coproporphyrin ferrochelatase: fech (139218605).

De novo pyrimidine biosynthesis, glutamine (+ PRPP) => UMP (module M00051, partly present)
(1) L-Glutamine <=> Carbamoyl phosphate. 2 ATP + L-Glutamine + HCO3- + H2O <=> 2 ADP + Orthophosphate + L-Glutamate + Carbamoyl phosphate (R00575, EC 6.3.5.5). Catalysed by carbamoyl-phosphate synthase / aspartate carbamoyltransferase / dihydroorotase: cad (139217635).
(2) Carbamoyl phosphate <=> N-Carbamoyl-L-aspartate. Carbamoyl phosphate + L-Aspartate <=> Orthophosphate + N-Carbamoyl-L-aspartate (R01397, EC 2.1.3.2). Catalysed by carbamoyl-phosphate synthase / aspartate carbamoyltransferase / dihydroorotase: cad.
(3) N-Carbamoyl-L-aspartate <=> (S)-Dihydroorotate. (S)-Dihydroorotate + H2O <=> N-Carbamoyl-L-aspartate (R01993, EC 3.5.2.3). Catalysed by carbamoyl-phosphate synthase / aspartate carbamoyltransferase / dihydroorotase: cad.
(4) (S)-Dihydroorotate <=> Orotate. (S)-Dihydroorotate + Quinone <=> Orotate + Hydroquinone (R01868, EC 1.3.5.2). Catalysed by dihydroorotate dehydrogenase: dhodh (139201798).
(5) Orotate + 5-Phospho-alpha-D-ribose 1-diphosphate <=> Orotidine 5'-phosphate. Orotidine 5'-phosphate + Diphosphate <=> Orotate + 5-Phospho-alpha-D-ribose 1-diphosphate (R01870, EC 2.4.2.10). Catalysed by uridine monophosphate synthetase: umps (139208268).
(6) Orotidine 5'-phosphate <=> UMP. Orotidine 5'-phosphate <=> UMP + CO2 (R00965, EC 4.1.1.23). Catalysed by uridine monophosphate synthetase: umps.

Tyrosine degradation, tyrosine => homogentisate (module M00044, partly present)
(1) L-Tyrosine <=> 3-(4-Hydroxyphenyl)pyruvate. L-Tyrosine + 2-Oxoglutarate <=> 3-(4-Hydroxyphenyl)pyruvate + L-Glutamate (R00734, EC 2.6.1.1, 2.6.1.5). Catalysed by tyrosine aminotransferase: tat; aspartate aminotransferase, cytoplasmic: 139198893, got1l1 (139204447), got1 (139210657); aspartate aminotransferase, mitochondrial: 139199174. Alternatively: L-Tyrosine + H2O + Oxygen <=> 3-(4-Hydroxyphenyl)pyruvate + Ammonia + Hydrogen peroxide (R00729, EC 1.4.3.2). Catalysed by L-amino-acid oxidase: 139222552.
(2) 3-(4-Hydroxyphenyl)pyruvate <=> Homogentisate. Reaction R02521.
(3) Homogentisate <=> 4-Maleylacetoacetate. Homogentisate + Oxygen <=> 4-Maleylacetoacetate (R02519, EC 1.13.11.5). Catalysed by homogentisate 1,2-dioxygenase: hgd (139221257).
(4) 4-Maleylacetoacetate <=> 4-Fumarylacetoacetate (R03181, EC 5.2.1.2). Catalysed by maleylacetoacetate isomerase: gstz1 (139211509).
(5) 4-Fumarylacetoacetate <=> Acetoacetate + Fumarate. Acetoacetate + Fumarate <=> 4-Fumarylacetoacetate + H2O (R01364, EC 3.7.1.2). Catalysed by fumarylacetoacetase: fah (139203364).

Heme biosynthesis, bacteria, glutamyl-tRNA => coproporphyrin III => heme (module M00926, partly present)
(1) L-Glutamyl-tRNA(Glu) <=> (S)-4-Amino-5-oxopentanoate. Reaction R04109.
(2) (S)-4-Amino-5-oxopentanoate <=> 5-Aminolevulinate. Reaction R02272.
(3) 5-Aminolevulinate <=> Porphobilinogen. Reaction R00036 (alad), as in step 4 of module M00121.
(4) Porphobilinogen <=> Hydroxymethylbilane. Reaction R00084 (139200002), as in step 5 of module M00121.
(5) Hydroxymethylbilane <=> Uroporphyrinogen III. Reaction R03165.
(6) Uroporphyrinogen III <=> Coproporphyrinogen III. Reaction R03197 (urod), as in step 7 of module M00121.
(7) Coproporphyrinogen III <=> Coproporphyrin III. Coproporphyrinogen III + 3 Oxygen <=> Coproporphyrin III + 3 Hydrogen peroxide (R04178, EC 1.3.3.15). Catalysed by protoporphyrinogen/coproporphyrinogen III oxidase: ppox.
(8) Coproporphyrin III <=> Fe-coproporphyrin III. Fe-coproporphyrin III + 2 H+ <=> Coproporphyrin III + Fe2+ (R11329, EC 4.99.1.9). Catalysed by protoporphyrin/coproporphyrin ferrochelatase: fech.
(9) Fe-coproporphyrin III <=> Heme. Reaction R11522.

Pyrimidine degradation, uracil => beta-alanine, thymine => 3-aminoisobutanoate (module M00046, partly present)
(1) Uracil <=> 5,6-Dihydrouracil. 5,6-Dihydrouracil + NADP+ <=> Uracil + NADPH + H+ (R00978, EC 1.3.1.2). Catalysed by dihydropyrimidine dehydrogenase (NADP+): dpydb (139213926).
(2) 5,6-Dihydrouracil <=> 3-Ureidopropionate. Reaction R02269.
(3) 3-Ureidopropionate <=> beta-Alanine. 3-Ureidopropionate + H2O <=> beta-Alanine + CO2 + Ammonia (R00905, EC 3.5.1.6). Catalysed by beta-ureidopropionase: upb1 (139204032).
(4) New starting compound: Thymine <=> (R)-5,6-Dihydrothymine. (R)-5,6-Dihydrothymine + NADP+ <=> Thymine + NADPH + H+ (R01415, EC 1.3.1.2). Catalysed by dihydropyrimidine dehydrogenase (NADP+): dpydb.
(5) (R)-5,6-Dihydrothymine <=> (R)-3-Ureidoisobutyrate. Reaction R03055.
(6) (R)-3-Ureidoisobutyrate <=> (R)-3-Amino-2-methylpropanoate. (R)-3-Ureidoisobutyrate + H2O <=> (R)-3-Amino-2-methylpropanoate + CO2 + Ammonia (R04666, EC 3.5.1.6). Catalysed by beta-ureidopropionase: upb1.

O-glycan biosynthesis, mucin type core (module M00056, partly present)
(1) [Protein]-L-serine + UDP-N-acetyl-D-galactosamine <=> Tn antigen. Reaction R05907.
(2) Tn antigen <=> Thomsen-Friedenreich antigen. UDP-D-galactose + Tn antigen <=> UDP + Thomsen-Friedenreich antigen (R05908, EC 2.4.1.122). Catalysed by glycoprotein-N-acetylgalactosamine 3-beta-galactosyltransferase: c1galt1lb (139207844), c1galt1la (139210229), c1galt1a (139215887).
(3) Thomsen-Friedenreich antigen <=> (Gal)1 (GalNAc)1 (GlcNAc)1 (Ser/Thr)1. UDP-N-acetyl-D-glucosamine + Thomsen-Friedenreich antigen <=> UDP + G00025 (R05912, EC 2.4.1.102). Catalysed by beta-1,3-galactosyl-O-glycosyl-glycoprotein beta-1,6-N-acetylglucosaminyltransferase: 139204310; N-acetylglucosaminyltransferase 3, mucin type: gcnt3 (139201237).
(4) From the product of step 1: Tn antigen <=> (GalNAc)1 (GlcNAc)1 (Ser/Thr)1. Reaction R05909.
(5) (GalNAc)1 (GlcNAc)1 (Ser/Thr)1 <=> (GalNAc)1 (GlcNAc)2 (Ser/Thr)1. UDP-N-acetyl-D-glucosamine + G00028 <=> UDP + G00029 (R05915, EC 2.4.1.148). Catalysed by N-acetylglucosaminyltransferase 3, mucin type: gcnt3.
(6) From the product of step 1: Tn antigen <=> (GalNAc)1 (GlcNAc)1 (Ser/Thr)1. UDP-N-acetyl-D-glucosamine + Tn antigen <=> UDP + G00031 (R05910, EC 2.4.1.102). Catalysed by beta-1,3-galactosyl-O-glycosyl-glycoprotein beta-1,6-N-acetylglucosaminyltransferase: 139204310.

Malonate semialdehyde pathway, propanoyl-CoA => acetyl-CoA (module M00013, partly present)
(1) Propanoyl-CoA <=> Propenoyl-CoA. Electron-transferring flavoprotein + Propanoyl-CoA <=> Reduced electron-transferring flavoprotein + Propenoyl-CoA (R04432, EC 1.3.8.1). Catalysed by butyryl-CoA dehydrogenase: acads. Alternatively: Propanoyl-CoA + Oxygen <=> Propenoyl-CoA + Hydrogen peroxide (R12356, EC 1.3.3.6). Catalysed by acyl-CoA oxidase: acox3, acox1.
(2) Propenoyl-CoA <=> 3-Hydroxypropionyl-CoA. 3-Hydroxypropionyl-CoA <=> Propenoyl-CoA + H2O (R03045, EC 4.2.1.17). Catalysed by enoyl-CoA hydratase: echs1; enoyl-CoA hydratase / 3-hydroxyacyl-CoA dehydrogenase / 3,2-trans-enoyl-CoA isomerase: ehhadh; enoyl-CoA hydratase / long-chain 3-hydroxyacyl-CoA dehydrogenase: hadhab.
(3) 3-Hydroxypropionyl-CoA <=> 3-Hydroxypropanoate. 3-Hydroxypropanoate + CoA <=> 3-Hydroxypropionyl-CoA + H2O (R03158, EC 3.1.2.4). Catalysed by 3-hydroxyisobutyryl-CoA hydrolase: hibch (139208041).
(4) 3-Hydroxypropanoate <=> 3-Oxopropanoate. Reaction R01608.
(5) 3-Oxopropanoate <=> Acetyl-CoA. Reaction R00705 or R00706.

Lipoic acid biosynthesis, plants and bacteria, octanoyl-ACP => dihydrolipoyl-E2/H (module M00881, partly present)
(1) Octanoyl-[acp] <=> [Lipoyl-carrier protein E2]-N6-octanoyl-L-lysine. Octanoyl-[acp] + Lipoyl-carrier protein E2 <=> [Lipoyl-carrier protein E2]-N6-octanoyl-L-lysine + Acyl-carrier protein (R12427, EC 2.3.1.181). Catalysed by lipoyltransferase 1: lipt1.
(2) [Lipoyl-carrier protein E2]-N6-octanoyl-L-lysine <=> Enzyme N6-(dihydrolipoyl)lysine. [Lipoyl-carrier protein E2]-N6-octanoyl-L-lysine + [Fe-S] cluster scaffold protein carrying a [4Fe-4S]2+ cluster + 2 S-Adenosyl-L-methionine + 2 Reduced [2Fe-2S] ferredoxin + 8 H+ <=> Enzyme N6-(dihydrolipoyl)lysine + [Fe-S] cluster scaffold protein + 2 Hydrogen sulfide + 4 Fe2+ + 2 L-Methionine + 2 5'-Deoxyadenosine + 2 Oxidized [2Fe-2S] ferredoxin (R12423, EC 2.8.1.8). Catalysed by lipoyl synthase: lias.
(3) From the substrate of step 1: Octanoyl-[acp] <=> [Glycine cleavage system H]-N6-octanoyl-L-lysine. Reaction R12428 (lipt2), as in step 1 of module M00883.
(4) [Glycine cleavage system H]-N6-octanoyl-L-lysine <=> Dihydrolipoylprotein. Reaction R12424 (lias), as in step 2 of module M00883.

Betaine degradation, bacteria, betaine => pyruvate (module M00975, partly present)
(1) Betaine <=> N,N-Dimethylglycine. Reaction R13016.
(2) N,N-Dimethylglycine <=> Sarcosine. Reaction R01565 (dmgdh), as in step 2 of module M00974.
(3) Sarcosine <=> Glycine. Sarcosine + H2O + Oxygen <=> Glycine + Formaldehyde + Hydrogen peroxide (R00610, EC 1.5.3.1). Catalysed by sarcosine oxidase / L-pipecolate oxidase: pipox (139200007).
(4) Glycine <=> L-Serine. Reaction R00945 (139209361, shmt2, shmt1), as in step 6 of module M00532.
(5) L-Serine <=> Pyruvate. L-Serine <=> Pyruvate + Ammonia (R00220, EC 4.3.1.17, 4.3.1.19). Catalysed by threonine dehydratase: 139210973; L-serine/L-threonine ammonia-lyase: 139204376, sdsl (139211921).

Guanine ribonucleotide biosynthesis, IMP => GDP,GTP (module M00050, partly present)
(1) IMP <=> Xanthosine 5'-phosphate. Reaction R01130.
(2) Xanthosine 5'-phosphate <=> GMP. ATP + Xanthosine 5'-phosphate + Ammonia <=> AMP + Diphosphate + GMP (R01230, EC 6.3.5.2). Catalysed by GMP synthase (glutamine-hydrolysing): gmps (139200186). Alternatively: ATP + Xanthosine 5'-phosphate + L-Glutamine + H2O <=> AMP + Diphosphate + GMP + L-Glutamate (R01231, EC 6.3.5.2). Catalysed by GMP synthase (glutamine-hydrolysing): gmps.
(3) GMP <=> GDP. Reaction R00332.
(4) GDP <=> GTP. ATP + GDP <=> ADP + GTP (R00330, EC 2.7.4.6). Catalysed by nucleoside-diphosphate kinase: nme7, nme3, nme4, 139216530, nme6, 139220004.

Inositol phosphate metabolism, Ins(1,3,4,5)P4 => Ins(1,3,4)P3 => myo-inositol (module M00131, partly present)
(1) 1D-myo-Inositol 1,3,4,5-tetrakisphosphate <=> 1D-myo-Inositol 1,3,4-trisphosphate. 1D-myo-Inositol 1,3,4,5-tetrakisphosphate + H2O <=> 1D-myo-Inositol 1,3,4-trisphosphate + Orthophosphate (R03430, EC 3.1.3.56). Catalysed by inositol polyphosphate 5-phosphatase INPP5J/K: inpp5kb (139213043).
(2) 1D-myo-Inositol 1,3,4-trisphosphate <=> D-myo-Inositol 3,4-bisphosphate. 1D-myo-Inositol 1,3,4-trisphosphate + H2O <=> D-myo-Inositol 3,4-bisphosphate + Orthophosphate (R03427, EC 3.1.3.57). Catalysed by inositol polyphosphate 1-phosphatase: inpp1 (139208929).
(3) D-myo-Inositol 3,4-bisphosphate <=> 1D-myo-Inositol 3-phosphate. D-myo-Inositol 3,4-bisphosphate + H2O <=> 1D-myo-Inositol 3-phosphate + Orthophosphate (R04372, EC 3.1.3.66). Catalysed by inositol polyphosphate-4-phosphatase: inpp4aa (139208242), 139223480, inpp4b (139223900).
(4) 1D-myo-Inositol 3-phosphate <=> myo-Inositol. Reaction R01187.

Histidine degradation, histidine => N-formiminoglutamate => glutamate (module M00045, partly present)
(1) L-Histidine <=> Urocanate. L-Histidine <=> Urocanate + Ammonia (R01168, EC 4.3.1.3). Catalysed by histidine ammonia-lyase: hal (139201779).
(2) Urocanate <=> 4-Imidazolone-5-propanoate. 4-Imidazolone-5-propanoate <=> Urocanate + H2O (R02914, EC 4.2.1.49). Catalysed by urocanate hydratase: uroc1 (139214507).
(3) 4-Imidazolone-5-propanoate <=> N-Formimino-L-glutamate. 4-Imidazolone-5-propanoate + H2O <=> N-Formimino-L-glutamate (R02288, EC 3.5.2.7). Catalysed by imidazolonepropionase: amdhd1 (139222078).
(4) N-Formimino-L-glutamate <=> N-Formyl-L-glutamate. Reaction R02286.
(5) N-Formyl-L-glutamate <=> L-Glutamate. Reaction R00525.

Glycine cleavage system (module M00621, partly present)
(1) Glycine + Lipoylprotein <=> [Protein]-S8-aminomethyldihydrolipoyllysine + CO2. Reaction R03425.
(2) [Protein]-S8-aminomethyldihydrolipoyllysine + Tetrahydrofolate <=> Dihydrolipoylprotein + 5,10-Methylenetetrahydrofolate + Ammonia (R04125, EC 2.1.2.10). Catalysed by glycine cleavage system T protein (aminomethyltransferase): amt.
(3) Dihydrolipoylprotein <=> Lipoylprotein. Dihydrolipoylprotein + NAD+ <=> Lipoylprotein + NADH + H+ (R03815, EC 1.8.1.4). Catalysed by dihydrolipoyl dehydrogenase: dldh.
(4) From the substrate of step 2: Glycine + Tetrahydrofolate <=> Ammonia + 5,10-Methylenetetrahydrofolate. Reaction R01221 (dldh, amt, 139201554, gcshb), as in step 10 of module M00532.

Galactose degradation, Leloir pathway, galactose => alpha-D-glucose-1P (module M00632, partly present)
(1) D-Galactose <=> alpha-D-Galactose (R10619, EC 5.1.3.3). Catalysed by aldose 1-epimerase: galm (139210847).
(2) alpha-D-Galactose <=> alpha-D-Galactose 1-phosphate. ATP + alpha-D-Galactose <=> ADP + alpha-D-Galactose 1-phosphate (R01092, EC 2.7.1.6). Catalysed by galactokinase: galk1 (139219981).
(3) alpha-D-Galactose 1-phosphate + UDP-glucose <=> UDP-alpha-D-galactose + D-Glucose 1-phosphate. Reaction R00955.
(4) UDP-alpha-D-galactose <=> UDP-glucose. UDP-glucose <=> UDP-alpha-D-galactose (R00291, EC 5.1.3.2). Catalysed by UDP-glucose 4-epimerase: gale (139211627).

Molybdenum cofactor biosynthesis, GTP => molybdenum cofactor (module M00880, partly present)
(1) GTP <=> (8S)-3',8-Cyclo-7,8-dihydroguanosine 5'-triphosphate. Reaction R09394.
(2) (8S)-3',8-Cyclo-7,8-dihydroguanosine 5'-triphosphate <=> Precursor Z. Reaction R11372.
(3) Precursor Z <=> Molybdopterin. Precursor Z + 2 Thiocarboxy-[sulfur-carrier protein] <=> Molybdopterin + 2 Sulfur-carrier protein (R09395, EC 2.8.1.12). Catalysed by molybdopterin synthase catalytic subunit: 139218927.
(4) Molybdopterin <=> Adenylated molybdopterin. ATP + Molybdopterin <=> Diphosphate + Adenylated molybdopterin (R09726, EC 2.7.7.75). Catalysed by gephyrin: gphna (139211722), gphnb (139217795).
(5) Adenylated molybdopterin <=> Molybdoenzyme molybdenum cofactor. Adenylated molybdopterin + Molybdate <=> Molybdoenzyme molybdenum cofactor + AMP + H2O (R09735, EC 2.10.1.1). Catalysed by gephyrin: gphna, gphnb.

C21-Steroid hormone biosynthesis, progesterone => corticosterone/aldosterone (module M00108, partly present)
(1) Progesterone <=> 11-Deoxycorticosterone. Progesterone + [Reduced NADPH---hemoprotein reductase] + Oxygen <=> 11-Deoxycorticosterone + [Oxidized NADPH---hemoprotein reductase] + H2O (R02213, EC 1.14.14.16). Catalysed by steroid 21-monooxygenase: cyp21a2.
(2) 11-Deoxycorticosterone <=> Corticosterone. 11-Deoxycorticosterone + 2 Reduced ferredoxin + Oxygen + 2 H+ <=> Corticosterone + 2 Oxidized ferredoxin + H2O (R03851, EC 1.14.15.4). Catalysed by steroid 11beta-monooxygenase: cyp11c1.
(3) Corticosterone <=> 18-Hydroxycorticosterone. Reaction R03262.
(4) 18-Hydroxycorticosterone <=> Aldosterone. Reaction R03263.

Serine biosynthesis, glycerate-3P => serine (module M00020, partly present)
(1) 3-Phospho-D-glycerate <=> 3-Phosphonooxypyruvate. Reaction R01513.
(2) 3-Phosphonooxypyruvate <=> O-Phospho-L-serine. O-Phospho-L-serine + 2-Oxoglutarate <=> 3-Phosphonooxypyruvate + L-Glutamate (R04173, EC 2.6.1.52). Catalysed by phosphoserine aminotransferase: psat1 (139203563).
(3) O-Phospho-L-serine <=> L-Serine. O-Phospho-L-serine + H2O <=> L-Serine + Orthophosphate (R00582, EC 3.1.3.3). Catalysed by phosphoserine phosphatase: psph (139199799).

Conjugated bile acid biosynthesis, cholate => taurocholate/glycocholate (module M00106, partly present)
(1) Cholic acid <=> Choloyl-CoA. Reaction R02794.
(2) Choloyl-CoA <=> Taurocholate. Choloyl-CoA + Taurine <=> CoA + Taurocholate (R03720, EC 2.3.1.65). Catalysed by bile acid-CoA:amino acid N-acyltransferase: 139220619.
(3) From the product of step 1: Choloyl-CoA <=> Glycocholate. Choloyl-CoA + Glycine <=> CoA + Glycocholate (R03718, EC 2.3.1.65). Catalysed by bile acid-CoA:amino acid N-acyltransferase: 139220619.

Propanoyl-CoA metabolism, propanoyl-CoA => succinyl-CoA (module M00741, partly present)
(1) Propanoyl-CoA <=> (S)-Methylmalonyl-CoA. ATP + Propanoyl-CoA + HCO3- <=> ADP + Orthophosphate + (S)-Methylmalonyl-CoA (R01859, EC 6.4.1.3). Catalysed by propionyl-CoA carboxylase alpha subunit: pcca (139210634); propionyl-CoA carboxylase beta subunit: pccb (139212350).
(2) (S)-Methylmalonyl-CoA <=> (R)-Methylmalonyl-CoA. Reaction R02765.
(3) (R)-Methylmalonyl-CoA <=> Succinyl-CoA (R00833, EC 5.4.99.2). Catalysed by methylmalonyl-CoA mutase: mmut (139218239).

UDP-GlcA biosynthesis, myo-inositol => GlcA => UDP-GlcA (module M00994, partly present)
(1) myo-Inositol <=> D-Glucuronate. myo-Inositol + Oxygen <=> D-Glucuronate + H2O (R01184, EC 1.13.99.1). Catalysed by inositol oxygenase: miox (139201663).
(2) D-Glucuronate <=> D-Glucuronate 1-phosphate. ATP + D-Glucuronate <=> ADP + D-Glucuronate 1-phosphate (R01476, EC 2.7.1.43). Catalysed by glucuronokinase: gkup (139200254).
(3) D-Glucuronate 1-phosphate <=> UDP-glucuronate. Reaction R01381.

Further reactions
* Obtusifoliol <=> 4alpha-Methyl-5alpha-ergosta-8,14,24(28)-trien-3beta-ol. Obtusifoliol + 3 [Reduced NADPH---hemoprotein reductase] + 3 Oxygen <=> 4alpha-Methyl-5alpha-ergosta-8,14,24(28)-trien-3beta-ol + Formate + 3 [Oxidized NADPH---hemoprotein reductase] + 4 H2O (R05731, EC 1.14.14.154). Catalysed by sterol 14alpha-demethylase: cyp51a1.
* 4alpha-Methyl-5alpha-ergosta-8,14,24(28)-trien-3beta-ol <=> 4alpha-Methylfecosterol. 4alpha-Methyl-5alpha-ergosta-8,14,24(28)-trien-3beta-ol + NADPH + H+ <=> 4alpha-Methylfecosterol + NADP+ (R07483, EC 1.3.1.70). Catalysed by Delta14-sterol reductase: tm7sf2.
* Delta7-Avenasterol <=> 5-Dehydroavenasterol. Delta7-Avenasterol + 2 Ferrocytochrome b5 + Oxygen + 2 H+ <=> 5-Dehydroavenasterol + 2 Ferricytochrome b5 + 2 H2O (R07486, EC 1.14.19.20). Catalysed by Delta7-sterol 5-desaturase: 139201446, sc5d.
* Isofucosterol <=> beta-Sitosterol. Isofucosterol + NADPH + H+ <=> beta-Sitosterol + NADP+ (R07488, EC 1.3.1.-). Catalysed by Delta24-sterol reductase: dhcr24.
* Episterol <=> 5-Dehydroepisterol. Episterol + 2 Ferrocytochrome b5 + Oxygen + 2 H+ <=> 5-Dehydroepisterol + 2 Ferricytochrome b5 + 2 H2O (R07491, EC 1.14.19.20). Catalysed by Delta7-sterol 5-desaturase: 139201446, sc5d.
* 24-Methylenecholesterol <=> Campesterol. 24-Methylenecholesterol + NADPH + H+ <=> Campesterol + NADP+ (R07493, EC 1.3.1.-). Catalysed by Delta24-sterol reductase: dhcr24.
* (3S)-Citramalyl-CoA <=> Acetyl-CoA + Pyruvate (R00237, EC 4.1.3.25). Catalysed by (S)-citramalyl-CoA lyase: clybl (139208347).
* OPC8-CoA <=> trans-2-Enoyl-OPC8-CoA. OPC8-CoA + FAD <=> trans-2-Enoyl-OPC8-CoA + FADH2 (R07888, EC 1.3.3.6). Catalysed by acyl-CoA oxidase: acox3, acox1.
* 3-Oxo-OPC8-CoA <=> OPC6-CoA. OPC6-CoA + Acetyl-CoA <=> CoA + 3-Oxo-OPC8-CoA (R07891, EC 2.3.1.16). Catalysed by acetyl-CoA acyltransferase 1: acaa1.
* OPC6-CoA <=> trans-2-Enoyl-OPC6-CoA. OPC6-CoA + FAD <=> trans-2-Enoyl-OPC6-CoA + FADH2 (R07892, EC 1.3.3.6). Catalysed by acyl-CoA oxidase: acox3, acox1.
* 3-Oxo-OPC6-CoA <=> OPC4-CoA. OPC4-CoA + Acetyl-CoA <=> CoA + 3-Oxo-OPC6-CoA (R07895, EC 2.3.1.16). Catalysed by acetyl-CoA acyltransferase 1: acaa1.
* OPC4-CoA <=> trans-2-Enoyl-OPC4-CoA. OPC4-CoA + FAD <=> trans-2-Enoyl-OPC4-CoA + FADH2 (R07896, EC 1.3.3.6). Catalysed by acyl-CoA oxidase: acox3, acox1.
* 3-Oxo-OPC4-CoA <=> (+)-7-Isojasmonic acid CoA. (+)-7-Isojasmonic acid CoA + Acetyl-CoA <=> CoA + 3-Oxo-OPC4-CoA (R07899, EC 2.3.1.16). Catalysed by acetyl-CoA acyltransferase 1: acaa1.
* Pyruvate <=> Oxaloacetate. ATP + Pyruvate + HCO3- <=> ADP + Orthophosphate + Oxaloacetate (R00344, EC 6.4.1.1). Catalysed by pyruvate carboxylase: 139222527.
* Citrate <=> Acetyl-CoA. ATP + Citrate + CoA <=> ADP + Orthophosphate + Acetyl-CoA + Oxaloacetate (R00352, EC 2.3.3.8). Catalysed by ATP citrate (pro-S)-lyase: aclya (139216441), 139219635.
* 2-Oxoglutarate <=> L-Glutamate. L-Glutamate + NADP+ + H2O <=> 2-Oxoglutarate + Ammonia + NADPH + H+ (R00248, EC 1.4.1.3). Catalysed by glutamate dehydrogenase (NAD(P)+): glud1a (139210490), glud1b (139219606).
* D-Erythrose 4-phosphate + Glycerone phosphate <=> Sedoheptulose 1,7-bisphosphate. Sedoheptulose 1,7-bisphosphate <=> Glycerone phosphate + D-Erythrose 4-phosphate (R01829, EC 4.1.2.13). Catalysed by fructose-bisphosphate aldolase, class I: aldoca, aldob, aldocb, 139217388, aldoab.
* 3-Methyl-2-oxobutanoic acid <=> L-Valine. L-Valine + 2-Oxoglutarate <=> 3-Methyl-2-oxobutanoic acid + L-Glutamate (R01214, EC 2.6.1.42). Catalysed by branched-chain amino acid aminotransferase: bcat2, bcat1.
* (S)-3-Methyl-2-oxopentanoic acid <=> L-Isoleucine. L-Isoleucine + 2-Oxoglutarate <=> (S)-3-Methyl-2-oxopentanoic acid + L-Glutamate (R02199, EC 2.6.1.42). Catalysed by branched-chain amino acid aminotransferase: bcat2, bcat1.
* D-Glycerate <=> 2-Phospho-D-glycerate. D-Glycerate + ATP <=> 2-Phospho-D-glycerate + ADP (R08572, EC 2.7.1.165). Catalysed by glycerate 2-kinase: glyctk (139212722).
* alpha-D-Glucose 6-phosphate <=> beta-D-Glucose 6-phosphate (R02739, EC 5.3.1.9). Catalysed by glucose-6-phosphate isomerase: gpia, gpib.
* Malonyl-[acp] methyl ester <=> 3-Ketoglutaryl-[acp] methyl ester. Malonyl-[acp] methyl ester + Malonyl-[acyl-carrier protein] <=> 3-Ketoglutaryl-[acp] methyl ester + CO2 + Acyl-carrier protein (R10115, EC 2.3.1.179). Catalysed by 3-oxoacyl-[acyl-carrier-protein] synthase II: oxsm.
* Glutaryl-[acp] methyl ester <=> 3-Ketopimeloyl-[acp] methyl ester. Glutaryl-[acp] methyl ester + Malonyl-[acyl-carrier protein] <=> 3-Ketopimeloyl-[acp] methyl ester + CO2 + Acyl-carrier protein (R10119, EC 2.3.1.179). Catalysed by 3-oxoacyl-[acyl-carrier-protein] synthase II: oxsm.
* alpha-D-Sedoheptulopyranose 7-phosphate <=> 2-epi-5-epi-Valiolone. alpha-D-Sedoheptulopyranose 7-phosphate <=> 2-epi-5-epi-Valiolone + Orthophosphate (R10937, EC 4.2.3.152). Catalysed by 2-epi-5-epi-valiolone synthase: eevs (139219136).
* Dodecanoyl-[acyl-carrier protein] <=> Dodecanoic acid. Dodecanoyl-[acyl-carrier protein] + H2O <=> Acyl-carrier protein + Dodecanoic acid (R04014, EC 3.1.2.21). Catalysed by medium-chain acyl-[acyl-carrier-protein] hydrolase: olah (139215193).
* Uridine <=> alpha-D-Ribose 1-phosphate. Uridine + Orthophosphate <=> Uracil + alpha-D-Ribose 1-phosphate (R01876, EC 2.4.2.3). Catalysed by uridine phosphorylase: upp1 (139205306), upp2 (139208899).
* Riboflavin <=> FMN. ATP + Riboflavin <=> ADP + FMN (R00549, EC 2.7.1.26). Catalysed by riboflavin kinase: rfk (139203770).
* FMN <=> FAD. ATP + FMN <=> Diphosphate + FAD (R00161, EC 2.7.7.2). Catalysed by FAD synthetase: flad1 (139205151).
